rhtoGEM (SysBioChalmers/workshops): Fatty acid metabolism
Organism: Rhodotorula toruloides
75 reactions and 16 genes.

- 3-oxooctadecanoyl-CoA + CoA -> acetyl-CoA + palmitoyl-CoA in the peroxisome. acetyl-CoA C-acyltransferase (palmitoyl-CoA) (EC 2.3.1.16), encoded by RHTO_00300 or RHTO_02848 or RHTO_07118. Included by getModelFromHomology
- oxygen + palmitoyl-CoA -> hexadec-2-enoyl-CoA + hydrogen peroxide in the peroxisome. acyl-CoA oxidase (hexadecanoyl-CoA) (EC 1.3.3.6), encoded by RHTO_03890. Included by getModelFromHomology
- 3-oxohexacosanoyl-CoA + CoA -> acetyl-CoA + tetracosanoyl-CoA in the peroxisome. acetyl-CoA C-acyltransferase (tetracosanoyl-CoA) (EC 2.3.1.16), encoded by RHTO_00300 or RHTO_02848 or RHTO_07118. Included by getModelFromHomology
- oxygen + tetracosanoyl-CoA -> hydrogen peroxide + trans-tetracos-2-enoyl-CoA in the peroxisome. acyl-CoA oxidase (tetracosanoyl-CoA) (EC 1.3.3.6), encoded by RHTO_03890. Included by getModelFromHomology
- 3-oxopalmitoyl-CoA + CoA -> acetyl-CoA + myristoyl-CoA in the peroxisome. acetyl-CoA C-acyltransferase (myristoyl-CoA) (EC 2.3.1.16), encoded by RHTO_00300 or RHTO_02848 or RHTO_07118. Included by getModelFromHomology
- myristoyl-CoA + oxygen -> hydrogen peroxide + trans-tetradec-2-enoyl-CoA in the peroxisome. acyl-CoA oxidase (tetradecanoyl-CoA) (EC 1.3.3.6), encoded by RHTO_03890. Included by getModelFromHomology
- 2 acetyl-CoA -> acetoacetyl-CoA + CoA in the cytoplasm. acetyl-CoA C-acetyltransferase (EC 2.3.1.9), encoded by RHTO_00476 or RHTO_02048 or RHTO_02848 or RHTO_07118. Included by getModelFromHomology
- 2 acetyl-CoA -> acetoacetyl-CoA + CoA in the mitochondrion. acetyl-CoA C-acetyltransferase (EC 2.3.1.9), encoded by RHTO_00476 or RHTO_02048 or RHTO_02848 or RHTO_07118. Included by getModelFromHomology
- 3-oxotetradecanoyl-CoA + CoA -> acetyl-CoA + lauroyl-CoA in the peroxisome. acetyl-CoA C-acyltransferase (lauroyl-CoA) (EC 2.3.1.16), encoded by RHTO_00300 or RHTO_02848 or RHTO_07118. Included by getModelFromHomology
- lauroyl-CoA + oxygen -> hydrogen peroxide + trans-dodec-2-enoyl-CoA in the peroxisome. acyl-CoA oxidase (dodecanoyl-CoA) (EC 1.3.3.6), encoded by RHTO_03890. Included by getModelFromHomology
- 3-oxodecanoyl-CoA + CoA -> acetyl-CoA + octanoyl-CoA in the peroxisome. acetyl-CoA C-acyltransferase (octanoyl-CoA) (EC 2.3.1.16), encoded by RHTO_00300 or RHTO_02848 or RHTO_07118. Included by getModelFromHomology
- octanoyl-CoA + oxygen -> hydrogen peroxide + trans-oct-2-enoyl-CoA in the peroxisome. acyl-CoA oxidase (octanoyl-CoA) (EC 1.3.3.6), encoded by RHTO_03890. Included by getModelFromHomology
- 3-oxolauroyl-CoA + CoA -> acetyl-CoA + decanoyl-CoA in the peroxisome. acetyl-CoA C-acyltransferase (decanoyl-CoA) (EC 2.3.1.16), encoded by RHTO_00300 or RHTO_02848 or RHTO_07118. Included by getModelFromHomology
- decanoyl-CoA + oxygen -> hydrogen peroxide + trans-dec-2-enoyl-CoA in the peroxisome. acyl-CoA oxidase (decanoyl-CoA) (EC 1.3.3.6), encoded by RHTO_03890. Included by getModelFromHomology
- acetyl-CoA + ATP + bicarbonate -> ADP + H+ + malonyl-CoA + phosphate in the mitochondrion. acetyl-Coa carboxylase (EC 6.3.4.14, 6.4.1.2), encoded by RHTO_02004. Included by getModelFromHomology
- acetyl-CoA + ATP + bicarbonate -> ADP + H+ + malonyl-CoA + phosphate in the cytoplasm. acetyl-CoA carboxylase, reaction (EC 6.3.4.14), encoded by RHTO_02161 and RHTO_02004. Identified from homology to Yarrowia lipolytica
- acetyl-CoA + 21 H+ + 7 malonyl-CoA + 14 NADPH -> 7 CO2 + 7 CoA + 7 H2O + 14 NADP(+) + palmitoyl-CoA in the cytoplasm. fatty-acyl-CoA synthase (n-C16:0CoA) (EC 2.3.1.86), encoded by RHTO_02032 or RHTO_02139. Included by getModelFromHomology
- acetyl-CoA + 24 H+ + 8 malonyl-CoA + 16 NADPH -> 8 CO2 + 8 CoA + 8 H2O + 16 NADP(+) + stearoyl-CoA in the cytoplasm. fatty-acyl-CoA synthase (n-C18:0CoA) (EC 2.3.1.86), encoded by RHTO_02032 or RHTO_02139. Included by getModelFromHomology
- hexacosanoyl-CoA + oxygen -> hydrogen peroxide + trans-hexacos-2-enoyl-CoA in the peroxisome. acyl-CoA oxidase (hexacosanoyl-CoA) (EC 1.3.3.6), encoded by RHTO_03890. Included by getModelFromHomology
- H+ + NADPH + trans-but-2-enoyl-ACP -> NADP(+) + butanoyl-ACP in the mitochondrion. enoyl-ACP reductase (butanoyl-ACP) (EC 1.3.1.104), encoded by RHTO_00685. Identified from homology to Yarrowia lipolytica
- H+ + NADPH + trans-hex-2-enoyl-ACP -> NADP(+) + hexanoyl-ACP in the mitochondrion. enoyl-ACP reductase (hexanoyl-ACP) (EC 1.3.1.104), encoded by RHTO_00685. Identified from homology to Yarrowia lipolytica
- H+ + NADPH + trans-oct-2-enoyl-ACP -> NADP(+) + octanoyl-ACP in the mitochondrion. enoyl-ACP reductase (octanoyl-ACP) (EC 1.3.1.104), encoded by RHTO_00685. Identified from homology to Yarrowia lipolytica
- lauroyl-CoA + malonyl-CoA + H+ -> CO2 + CoA + 3-oxotetradecanoyl-CoA in the endoplasmic reticulum membrane. elongase I (3-oxotetradecanoyl-CoA) (EC 2.3.1.199), encoded by RHTO_02657. Included by getModelFromHomology
- H+ + 3-oxotetradecanoyl-CoA + NADPH -> NADP(+) + (S)-3-hydroxytetradecanoyl-CoA in the endoplasmic reticulum membrane. B-ketoacyl-CoA reductase ((S)-3-hydroxytetradecanoyl-CoA) (EC 1.1.1.330), encoded by RHTO_05562. Included by getModelFromHomology
- (S)-3-hydroxytetradecanoyl-CoA <-> H2O + trans-tetradec-2-enoyl-CoA in the endoplasmic reticulum membrane. B-hydroxyacyl-CoA dehydratase (trans-tetradec-2-enoyl-CoA) (EC 4.2.1.134), encoded by RHTO_03657. Included by getModelFromHomology
- H+ + NADPH + trans-tetradec-2-enoyl-CoA -> myristoyl-CoA + NADP(+) in the endoplasmic reticulum membrane. trans-2-enoyl-CoA reductase (n-C14:0CoA) (EC 1.3.1.93), encoded by RHTO_05958. Included by getModelFromHomology
- malonyl-CoA + H+ + myristoyl-CoA -> CO2 + CoA + 3-oxopalmitoyl-CoA in the endoplasmic reticulum membrane. elongase I (3-oxopalmitoyl-CoA) (EC 2.3.1.199), encoded by RHTO_02657. Included by getModelFromHomology
- H+ + 3-oxopalmitoyl-CoA + NADPH -> NADP(+) + (S)-3-hydroxypalmitoyl-CoA in the endoplasmic reticulum membrane. B-ketoacyl-CoA reductase ((S)-3-hydroxypalmitoyl-CoA) (EC 1.1.1.330), encoded by RHTO_05562. Included by getModelFromHomology
- (S)-3-hydroxypalmitoyl-CoA <-> H2O + trans-hexadec-2-enoyl-CoA in the endoplasmic reticulum membrane. B-hydroxyacyl-CoA dehydratase (trans-hexadec-2-enoyl-CoA) (EC 4.2.1.134), encoded by RHTO_03657. Included by getModelFromHomology
- H+ + NADPH + trans-hexadec-2-enoyl-CoA -> palmitoyl-CoA + NADP(+) in the endoplasmic reticulum membrane. trans-2-enoyl-CoA reductase (n-C16:0CoA) (EC 1.3.1.93), encoded by RHTO_05958. Included by getModelFromHomology
- malonyl-CoA + H+ + palmitoyl-CoA -> CO2 + CoA + 3-oxooctadecanoyl-CoA in the endoplasmic reticulum membrane. elongase II (3-oxooctadecanoyl-CoA) (EC 2.3.1.199), encoded by RHTO_02657. Included by getModelFromHomology
- H+ + 3-oxooctadecanoyl-CoA + NADPH -> NADP(+) + 3-hydroxyoctadecanoyl-CoA in the endoplasmic reticulum membrane. B-ketoacyl-CoA reductase (3-hydroxyoctadecanoyl-CoA) (EC 1.1.1.330), encoded by RHTO_05562. Included by getModelFromHomology
- 3-hydroxyoctadecanoyl-CoA <-> H2O + trans-octadec-2-enoyl-CoA in the endoplasmic reticulum membrane. B-hydroxyacyl-CoA dehydratase (trans-octadec-2-enoyl-CoA) (EC 4.2.1.134), encoded by RHTO_03657. Included by getModelFromHomology
- H+ + NADPH + trans-octadec-2-enoyl-CoA -> stearoyl-CoA + NADP(+) in the endoplasmic reticulum membrane. trans-2-enoyl-CoA reductase (n-C18:0CoA) (EC 1.3.1.93), encoded by RHTO_05958. Included by getModelFromHomology
- malonyl-CoA + H+ + stearoyl-CoA -> CO2 + CoA + 3-oxoicosanoyl-CoA in the endoplasmic reticulum membrane. elongase II or III (3-oxoicosanoyl-CoA) (EC 2.3.1.199), encoded by RHTO_02657. Included by getModelFromHomology
- H+ + 3-oxoicosanoyl-CoA + NADPH -> NADP(+) + 3-hydroxyicosanoyl-CoA in the endoplasmic reticulum membrane. B-ketoacyl-CoA reductase (3-hydroxyicosanoyl-CoA) (EC 1.1.1.330), encoded by RHTO_05562. Included by getModelFromHomology
- 3-hydroxyicosanoyl-CoA <-> H2O + trans-icos-2-enoyl-CoA in the endoplasmic reticulum membrane. B-hydroxyacyl-CoA dehydratase (trans-icos-2-enoyl-CoA) (EC 4.2.1.134), encoded by RHTO_03657. Included by getModelFromHomology
- H+ + NADPH + trans-icos-2-enoyl-CoA -> icosanoyl-CoA + NADP(+) in the endoplasmic reticulum membrane. trans-2-enoyl-CoA reductase (n-C20:0CoA) (EC 1.3.1.93), encoded by RHTO_05958. Included by getModelFromHomology
- malonyl-CoA + H+ + icosanoyl-CoA -> CO2 + CoA + 3-oxodocosanoyl-CoA in the endoplasmic reticulum membrane. elongase II or III (3-oxodocosanoyl-CoA) (EC 2.3.1.199), encoded by RHTO_02657. Included by getModelFromHomology
- H+ + 3-oxodocosanoyl-CoA + NADPH -> NADP(+) + 3-hydroxydocosanoyl-CoA in the endoplasmic reticulum membrane. B-ketoacyl-CoA reductase (3-hydroxydocosanoyl-CoA) (EC 1.1.1.330), encoded by RHTO_05562. Included by getModelFromHomology
- 3-hydroxydocosanoyl-CoA <-> H2O + trans-docos-2-enoyl-CoA in the endoplasmic reticulum membrane. B-hydroxyacyl-CoA dehydratase (trans-docos-2-enoyl-CoA) (EC 4.2.1.134), encoded by RHTO_03657. Included by getModelFromHomology
- H+ + NADPH + trans-docos-2-enoyl-CoA -> docosanoyl-CoA + NADP(+) in the endoplasmic reticulum membrane. trans-2-enoyl-CoA reductase (n-C22:0CoA) (EC 1.3.1.93), encoded by RHTO_05958. Included by getModelFromHomology
- malonyl-CoA + H+ + docosanoyl-CoA -> CO2 + CoA + 3-oxotetracosanoyl-CoA in the endoplasmic reticulum membrane. elongase II or III (3-oxotetracosanoyl-CoA) (EC 2.3.1.199), encoded by RHTO_02657. Included by getModelFromHomology
- H+ + 3-oxotetracosanoyl-CoA + NADPH -> NADP(+) + 3-hydroxytetracosanoyl-CoA in the endoplasmic reticulum membrane. B-ketoacyl-CoA reductase (3-hydroxytetracosanoyl-CoA) (EC 1.1.1.330), encoded by RHTO_05562. Included by getModelFromHomology
- 3-hydroxytetracosanoyl-CoA <-> H2O + trans-tetracos-2-enoyl-CoA in the endoplasmic reticulum membrane. B-hydroxyacyl-CoA dehydratase (trans-tetracos-2-enoyl-CoA) (EC 4.2.1.134), encoded by RHTO_03657. Included by getModelFromHomology
- H+ + NADPH + trans-tetracos-2-enoyl-CoA -> tetracosanoyl-CoA + NADP(+) in the endoplasmic reticulum membrane. trans-2-enoyl-CoA reductase (n-C24:0CoA) (EC 1.3.1.93), encoded by RHTO_05958. Included by getModelFromHomology
- malonyl-CoA + H+ + tetracosanoyl-CoA -> CO2 + CoA + 3-oxohexacosanoyl-CoA in the endoplasmic reticulum membrane. elongase III (3-oxohexacosanoyl-CoA) (EC 2.3.1.199), encoded by RHTO_02657. Included by getModelFromHomology
- H+ + 3-oxohexacosanoyl-CoA + NADPH -> NADP(+) + (S)-3-hydroxyhexacosanoyl-CoA in the endoplasmic reticulum membrane. B-ketoacyl-CoA reductase ((S)-3-hydroxyhexacosanoyl-CoA) (EC 1.1.1.330), encoded by RHTO_05562. Included by getModelFromHomology
- (S)-3-hydroxyhexacosanoyl-CoA <-> H2O + trans-hexacos-2-enoyl-CoA in the endoplasmic reticulum membrane. B-hydroxyacyl-CoA dehydratase (trans-hexacos-2-enoyl-CoA) (EC 4.2.1.134), encoded by RHTO_03657. Included by getModelFromHomology
- H+ + NADPH + trans-hexacos-2-enoyl-CoA -> NADP(+) + hexacosanoyl-CoA in the endoplasmic reticulum membrane. trans-2-enoyl-CoA reductase (n-C26:0CoA) (EC 1.3.1.93), encoded by RHTO_05958. Included by getModelFromHomology
- H+ + stearoyl-CoA + oxygen + NADH -> 2 H2O + NAD + oleoyl-CoA in the endoplasmic reticulum membrane. stearoyl-CoA desaturase (n-C18:0CoA -> n-C18:1CoA), ER membrane (EC 1.14.19.1), encoded by RHTO_03911. Included by getModelFromHomology
- H+ + palmitoyl-CoA + oxygen + NADH -> 2 H2O + palmitoleoyl-CoA(4-) + NAD in the endoplasmic reticulum membrane. palmitoyl-CoA desaturase (n-C16:0CoA -> n-C16:1CoA), ER membrane (EC 1.14.19.1), encoded by RHTO_03911. Included by getModelFromHomology
- oxygen + palmitoleoyl-CoA(4-) -> hydrogen peroxide + trans-2,cis-9-hexadecadienoyl-CoA in the peroxisome. acyl-CoA oxidase (palmitoleoyl-CoA) (EC 1.3.3.6), encoded by RHTO_03890. Included by getModelFromHomology
- oleoyl-CoA + oxygen -> hydrogen peroxide + trans-2,cis-9-octadecadienoyl-CoA in the peroxisome. acyl-CoA oxidase (oleoyl-CoA) (EC 1.3.3.6), encoded by RHTO_03890. Included by getModelFromHomology
- CoA + acetoacetyl-CoA -> 2 acetyl-CoA in the peroxisome. acetyl-CoA C-acyltransferase (acetyl-CoA) (EC 2.3.1.16), encoded by RHTO_00300 or RHTO_02848 or RHTO_07118. Included by getModelFromHomology
- CoA + 3-oxohexanoyl-CoA -> acetyl-CoA + butanoyl-CoA in the peroxisome. acetyl-CoA C-acyltransferase (butanoyl-CoA) (EC 2.3.1.16), encoded by RHTO_00300 or RHTO_02848 or RHTO_07118. Included by getModelFromHomology
- oxygen + butanoyl-CoA -> hydrogen peroxide + but-2-enoyl-CoA in the peroxisome. acyl-CoA oxidase (butanoyl-CoA) (EC 1.3.3.6), encoded by RHTO_03890. Included by getModelFromHomology
- CoA + 3-oxooctanoyl-CoA -> acetyl-CoA + hexanoyl-CoA in the peroxisome. acetyl-CoA C-acyltransferase (hexanoyl-CoA) (EC 2.3.1.16), encoded by RHTO_00300 or RHTO_02848 or RHTO_07118. Included by getModelFromHomology
- oxygen + hexanoyl-CoA -> hydrogen peroxide + trans-hex-2-enoyl-CoA in the peroxisome. acyl-CoA oxidase (hexanoyl-CoA) (EC 1.3.3.6), encoded by RHTO_03890. Included by getModelFromHomology
- CoA + 3-oxoicosanoyl-CoA -> acetyl-CoA + stearoyl-CoA in the peroxisome. acetyl-CoA C-acyltransferase (stearoyl-CoA) (EC 2.3.1.16), encoded by RHTO_00300 or RHTO_02848 or RHTO_07118. Included by getModelFromHomology
- oxygen + stearoyl-CoA -> hydrogen peroxide + trans-octadec-2-enoyl-CoA in the peroxisome. acyl-CoA oxidase (octadecanoyl-CoA) (EC 1.3.3.6), encoded by RHTO_03890. Included by getModelFromHomology
- CoA + 3-oxodocosanoyl-CoA -> acetyl-CoA + icosanoyl-CoA in the peroxisome. acetyl-CoA C-acyltransferase (icosanoyl-CoA) (EC 2.3.1.16), encoded by RHTO_00300 or RHTO_02848 or RHTO_07118. Included by getModelFromHomology
- oxygen + icosanoyl-CoA -> hydrogen peroxide + trans-icos-2-enoyl-CoA in the peroxisome. acyl-CoA oxidase (icosanoyl-CoA) (EC 1.3.3.6), encoded by RHTO_03890. Included by getModelFromHomology
- CoA + 3-oxotetracosanoyl-CoA -> acetyl-CoA + docosanoyl-CoA in the peroxisome. acetyl-CoA C-acyltransferase (docosanoyl-CoA) (EC 2.3.1.16), encoded by RHTO_00300 or RHTO_02848 or RHTO_07118. Included by getModelFromHomology
- oxygen + docosanoyl-CoA -> hydrogen peroxide + trans-docos-2-enoyl-CoA in the peroxisome. acyl-CoA oxidase (docosanoyl-CoA) (EC 1.3.3.6), encoded by RHTO_03890. Included by getModelFromHomology
- CoA + 3-oxo-cis-hexadec-9-enoyl-CoA -> acetyl-CoA + cis-tetradec-7-enoyl-CoA in the peroxisome. acetyl-CoA C-acyltransferase (cis-tetradec-7-enoyl-CoA) (EC 2.3.1.16), encoded by RHTO_00300 or RHTO_02848 or RHTO_07118. Included by getModelFromHomology
- oxygen + cis-tetradec-7-enoyl-CoA -> hydrogen peroxide + trans-2,cis-7-tetradecadienoyl-CoA in the peroxisome. acyl-CoA oxidase (cis-tetradec-7-enoyl-CoA) (EC 1.3.3.6), encoded by RHTO_03890. Included by getModelFromHomology
- CoA + 3-oxo-cis-tetradec-7-enoyl-CoA -> acetyl-CoA + cis-dodec-5-enoyl-CoA in the peroxisome. acetyl-CoA C-acyltransferase (cis-dodec-5-enoyl-CoA) (EC 2.3.1.16), encoded by RHTO_00300 or RHTO_02848 or RHTO_07118. Included by getModelFromHomology
- oxygen + cis-dodec-5-enoyl-CoA -> hydrogen peroxide + trans-2,cis-5-dodecadienoyl-CoA in the peroxisome. acyl-CoA oxidase (cis-dodec-5-enoyl-CoA) (EC 1.3.3.6), encoded by RHTO_03890. Included by getModelFromHomology
- CoA + 3-oxo-cis-dodec-5-enoyl-CoA -> acetyl-CoA + cis-dec-3-enoyl-CoA in the peroxisome. acetyl-CoA C-acyltransferase (cis-dec-3-enoyl-CoA) (EC 2.3.1.16), encoded by RHTO_00300 or RHTO_02848 or RHTO_07118. Included by getModelFromHomology
- CoA + 3-oxo-cis-octadec-9-enoyl-CoA -> acetyl-CoA + cis-hexadec-7-enoyl-CoA in the peroxisome. acetyl-CoA C-acyltransferase (cis-hexadec-7-enoyl-CoA) (EC 2.3.1.16), encoded by RHTO_00300 or RHTO_02848 or RHTO_07118. Included by getModelFromHomology
- oxygen + cis-hexadec-7-enoyl-CoA -> hydrogen peroxide + trans-2,cis-7-hexadecadienoyl-CoA in the peroxisome. acyl-CoA oxidase (cis-hexadec-7-enoyl-CoA) (EC 1.3.3.6), encoded by RHTO_03890. Included by getModelFromHomology
- CoA + 3-oxo-cis-hexadec-7-enoyl-CoA -> acetyl-CoA + cis-tetradec-5-enoyl-CoA in the peroxisome. acetyl-CoA C-acyltransferase (cis-tetradec-5-enoyl-CoA) (EC 2.3.1.16), encoded by RHTO_00300 or RHTO_02848 or RHTO_07118. Included by getModelFromHomology
- oxygen + cis-tetradec-5-enoyl-CoA -> hydrogen peroxide + trans-2,cis-5-tetradecadienoyl-CoA in the peroxisome. acyl-CoA oxidase (cis-tetradec-5-enoyl-CoA) (EC 1.3.3.6), encoded by RHTO_03890. Included by getModelFromHomology
- CoA + 3-oxo-cis-tetradec-5-enoyl-CoA -> acetyl-CoA + cis-dodec-3-enoyl-CoA in the peroxisome. acetyl-CoA C-acyltransferase (cis-dodec-3-enoyl-CoA) (EC 2.3.1.16), encoded by RHTO_00300 or RHTO_02848 or RHTO_07118. Included by getModelFromHomology